RECON4_modified (SysBioChalmers/EnzymeConstrained_humanModels): beta-Alanine metabolism
Organism: an organism or community that the file does not name
13 reactions and 17 genes.

1. HMR_4078, EC 1.5.3.17
   H2O + O2 + spermine -> 3-amino-propanal + H2O2 + spermidine  (cytosol)

2. Aldehyde Dehydrogenase (NAD+), EC 1.2.1.3
   3-amino-propanal + H2O + NADP+ -> beta-alanine + H+ + NADPH  (cytosol)
   Genes: ALDH3A2 or ALDH2 or ALDH1B1 or ALDH9A1 or ALDH7A1

3. HMR_4425, EC 6.3.2.11
   ATP + beta-alanine + histidine -> AMP + carnosine + PPi  (cytosol)
   Genes: CARNS1

4. HMR_4427, EC 3.4.13.3, 3.4.13.20
   carnosine + H2O -> beta-alanine + histidine  (cytosol)
   Genes: CNDP2 or CNDP1

5. HMR_7993, EC 1.2.1.3
   3-amino-propanal + H2O + NAD+ -> beta-alanine + H+ + NADH  (cytosol)
   Genes: ALDH3A2 or ALDH2 or ALDH1B1 or ALDH9A1 or ALDH7A1

6. HMR_7991
   H2O + O2 + spermidine -> 1,3-diaminopropane + 4-aminobutanal + H2O2  (cytosol)

7. HMR_7992, EC 1.4.3.6, 1.4.3.21, 1.4.3.22
   1,3-diaminopropane + H2O + O2 -> 3-amino-propanal + H2O2 + NH3  (cytosol)
   Genes: AOC1 or AOC3 or AOC2

8. HMR_4689
   4-aminobutanal + H2O + NAD+ -> 4-aminobutyrate + H+ + NADH  (cytosol)
   Genes: ALDH9A1

9. HMR_4174, EC 4.1.1.11, 4.1.1.15
   aspartate -> beta-alanine + CO2  (cytosol)
   Genes: GAD1 or GAD2

10. HMR_4330, EC 2.6.1.55, 2.6.1.19
   3-oxopropanoate + glutamate <-> AKG + beta-alanine  (mitochondria)
   Genes: ABAT

11. HMR_4347, EC 3.5.1.6
   3-ureidopropionate + H2O -> beta-alanine + CO2 + NH3  (cytosol)
   Genes: UPB1

12. HMR_4688, EC 1.2.1.3, 1.2.1.19
   4-aminobutanal + H2O + NAD+ -> 4-aminobutyrate + H+ + NADH  (mitochondria)
   Genes: ALDH3A2 or ALDH2 or ALDH1B1 or ALDH9A1 or ALDH7A1

13. HMR_4735, EC 4.2.1.17
   acrylyl-CoA + H2O <-> 3-hydroxypropionyl-CoA  (mitochondria)
   Genes: HADHA or ECHS1

Genes: ALDH3A2, ALDH2, ALDH1B1, ALDH9A1, ALDH7A1, GAD1, GAD2, ABAT, UPB1, CARNS1, CNDP2, CNDP1, HADHA, ECHS1, AOC1, AOC3, AOC2